Pyrimidine metabolism in Parabacteroides johnsonii
Subsystem of 387661.0 (lanl/friendlyNets), a genome-scale metabolic model of Parabacteroides johnsonii. It holds 46 reactions and 27 genes.
The model file names no subsystems; reactions are grouped by the subsystem or pathway that their identifiers have in BiGG, VMH, KEGG or MetaCyc, so a group may be only a fragment of its pathway.

reaction | equation | compartment | EC | gene rule | PMID
rxn00364_c0: ATP:CMP phosphotransferase | CMP + ATP + H+ <-> CDP + ADP | cytosol | 2.7.4.14, 2.7.4.25 | UEA90761.1 or UEA91689.1 | -
rxn00409_c0: ATP:CDP phosphotransferase | ATP + CDP <-> ADP + CTP | cytosol | 2.7.4.6 | UEA88994.1 | -
rxn05235_c0: 2'-Deoxyuridine 5'-triphosphate:oxydized-thioredoxin 2'-oxidoreductase | trdrd + CTP -> trdox + H2O + dCTP | cytosol | 1.17.4.2 | UEA90471.1 | -
rxn01673_c0: ATP:dCDP phosphotransferase | dCDP + ATP <-> dCTP + ADP | cytosol | 2.7.4.6 | UEA88994.1 | -
rxn01705_c0: dCTP:cytidine 5'-phosphotransferase | Cytidine + dCTP <-> CMP + H+ + dCDP | cytosol | 2.7.1.48 | UEA90052.1 | -
rxn01219_c0: ATP:dCMP phosphotransferase | dCMP + ATP + H+ <-> ADP + dCDP | cytosol | 2.7.4.14, 2.7.4.25 | UEA90761.1 or UEA91689.1 | -
rxn01674_c0: dCTP:uridine 5'-phosphotransferase | Uridine + dCTP <-> H+ + UMP + dCDP | cytosol | 2.7.1.48 | UEA90052.1 | -
rxn01129_c0: dATP:uridine 5'-phosphotransferase | dATP + Uridine <-> dADP + H+ + UMP | cytosol | 2.7.1.48 | UEA90052.1 | -
rxn00708_c0: Uridine 5'-monophosphate phosphohydrolase | H2O + UMP -> Phosphate + Uridine | cytosol | 3.1.3.5 | UEA89808.1 | -
rxn01516_c0: dTTP:uridine 5'-phosphotransferase | Uridine + TTP -> H+ + UMP + dTDP | cytosol | 2.7.1.48 | UEA90052.1 | -
rxn01370_c0: dGTP:uridine 5'-phosphotransferase | dGTP + Uridine <-> H+ + UMP + dGDP | cytosol | 2.7.1.48 | UEA90052.1 | -
rxn00119_c0: ATP:UMP phosphotransferase | ATP + H+ + UMP <-> ADP + UDP | cytosol | 2.7.4.14, 2.7.4.22, 2.7.4.4 | UEA89908.1 | -
rxn01679_c0: dUTP:uridine 5'-phosphotransferase | Uridine + dUTP <-> H+ + UMP + dUDP | cytosol | 2.7.1.48 | UEA90052.1 | -
rxn01706_c0: dUTP:cytidine 5'-phosphotransferase | dUTP + Cytidine <-> dUDP + CMP + H+ | cytosol | 2.7.1.48 | UEA90052.1 | -
rxn01678_c0: ATP:dUDP phosphotransferase | ATP + dUDP <-> ADP + dUTP | cytosol | 2.7.4.6 | UEA88994.1 | -
rxn01519_c0: dUTP nucleotidohydrolase | H2O + dUTP -> PPi + 2 H+ + dUMP | cytosol | 3.6.1.19, 3.6.1.23 | UEA90041.1 | -
rxn01521_c0: 2'-Deoxyuridine 5'-monophosphate phosphohydrolase | H2O + dUMP -> Phosphate + Deoxyuridine | cytosol | 3.1.3.5 | UEA89808.1 or UEA89808.1 | -
rxn01799_c0: deoxyuridine:orthophosphate 2-deoxy-D-ribosyltransferase | Phosphate + Deoxyuridine <-> Uracil + deoxyribose-1-phosphate | cytosol | 2.4.2.1, 2.4.2.23, 2.4.2.3 | UEA91149.1 or UEA92409.1 | -
rxn00711_c0: UMP:diphosphate phospho-alpha-D-ribosyltransferase | Uracil + PRPP -> PPi + H+ + UMP | cytosol | 2.4.2.9 | UEA91504.1 | -
rxn01520_c0: 5,10-Methylenetetrahydrofolate:dUMP C-methyltransferase | 5-10-Methylenetetrahydrofolate + dUMP -> dTMP + Dihydrofolate | cytosol | 2.1.1.45 | UEA90769.1 | -
rxn01145_c0: Thymidylate 5'-phosphohydrolase | dTMP + H2O -> Phosphate + Thymidine | cytosol | 3.1.3.35, 3.1.3.5 | UEA89808.1 | -
rxn01513_c0: ATP:dTMP phosphotransferase | ATP + H+ + dTMP -> ADP + dTDP | cytosol | 2.7.4.12, 2.7.4.13, 2.7.4.9 | - | -
rxn01512_c0: ATP:dTDP phosphotransferase | ATP + dTDP <-> ADP + TTP | cytosol | 2.7.4.6 | UEA88994.1 | -
rxn01515_c0: dTTP:cytidine 5'-phosphotransferase | TTP + Cytidine -> CMP + H+ + dTDP | cytosol | 2.7.1.48 | UEA90052.1 | -
rxn01510_c0: dGTP:cytidine 5'-phosphotransferase | dGTP + Cytidine <-> CMP + H+ + dGDP | cytosol | 2.7.1.48 | UEA90052.1 | -
rxn00712_c0: UTP:uridine 5'-phosphotransferase | UTP + Uridine -> UDP + H+ + UMP | cytosol | 2.7.1.48 | UEA90052.1 | -
rxn01128_c0: dATP:cytidine 5'-phosphotransferase | dATP + Cytidine <-> CMP + H+ + dADP | cytosol | 2.7.1.48 | UEA90052.1 | -
rxn05289_c0: NADPH:oxidized-thioredoxin oxidoreductase | NADPH + H+ + trdox <-> NADP + trdrd | cytosol | 1.6.4.5, 1.8.1.9 | UEA89185.1 | -
rxn05236_c0: 2'-Deoxyuridine 5'-triphosphate:oxydized-thioredoxin 2'-oxidoreductase | UTP + trdrd -> H2O + dUTP + trdox | cytosol | 1.17.4.2 | UEA90471.1 | -
rxn00367_c0: CTP diphosphohydrolase (diphosphate-forming) | H2O + CTP -> PPi + CMP + 2 H+ | cytosol | 3.6.1.-, 3.6.1.65, 3.6.1.8 | UEA89418.1 | -
rxn00107_c0: ATP:2'-deoxy-5-hydroxymethylcytidine-5'-diphosphate phosphotransferase | 2'-Deoxy-5-hydroxymethylcytidine-5'-diphosphate + ATP -> 2'-Deoxy-5-hydroxymethylcytidine-5'-triphosphate + ADP | cytosol | 2.7.4.6 | UEA88994.1 | -
rxn01218_c0: 2'-Deoxycytidine 5'-monophosphate phosphohydrolase | H2O + dCMP -> Deoxycytidine + Phosphate | cytosol | 3.1.3.-, 3.1.3.5 | UEA89808.1 | -
rxn01800_c0: Deoxycytidine aminohydrolase | H2O + H+ + Deoxycytidine -> NH3 + Deoxyuridine | cytosol | 3.5.4.14, 3.5.4.5 | UEA91163.1 | -
rxn01217_c0: dCMP aminohydrolase | H2O + H+ + dCMP -> dUMP + NH3 | cytosol | 3.5.4.12 | UEA91291.1 | -
rxn01465_c0: (S)-Dihydroorotate amidohydrolase | S-Dihydroorotate + H2O <-> N-Carbamoyl-L-aspartate + H+ | cytosol | 3.5.2.3 | UEA91530.1 | -
rxn00363_c0: Cytidine-5'-monophosphate phosphohydrolase | H2O + CMP -> Phosphate + Cytidine | cytosol | 3.1.3.5, 3.1.3.91 | UEA89808.1 | -
rxn01368_c0: Cytidine aminohydrolase | H2O + H+ + Cytidine -> NH3 + Uridine | cytosol | 3.5.4.5 | UEA91163.1 | -
rxn00414_c0: hydrogen-carbonate:L-glutamine amido-ligase (ADP-forming, carbamate-phosphorylating) | H2O + 2 ATP + L-Glutamine + H2CO3 -> 2 ADP + Phosphate + L-Glutamate + 2 H+ + Carbamoylphosphate | cytosol | 6.3.5.5 | (UEA92259.1 or UEA90489.1) and UEA92260.1 | -
rxn01018_c0: Carbamoyl-phosphate:L-aspartate carbamoyltransferase | L-Aspartate + Carbamoylphosphate -> Phosphate + H+ + N-Carbamoyl-L-aspartate | cytosol | 2.1.3.2 | UEA91772.1 or UEA91771.1 | -
rxn01361_c0: (S)-dihydroorotate:NAD+ oxidoreductase | NAD + S-Dihydroorotate <-> NADH + H+ + Orotate | cytosol | 1.3.1.14, 1.3.3.2 | UEA92036.1 or UEA92035.1 | -
rxn01362_c0: Orotidine-5'-phosphate:diphosphate phospho-alpha-D-ribosyl-transferase | Orotate + PRPP -> PPi + H+ + Orotidylic acid | cytosol | 2.4.2.10 | UEA90727.1 | -
rxn00710_c0: orotidine-5'-phosphate carboxy-lyase (UMP-forming) | Orotidylic acid + H+ -> UMP + CO2 | cytosol | 4.1.1.23 | UEA91160.1 | -
rxn00117_c0: ATP:UDP phosphotransferase | ATP + UDP <-> ADP + UTP | cytosol | 2.7.4.6 | UEA88994.1 | -
rxn00463_c0: Uridine triphosphate pyrophosphohydrolase | H2O + UTP -> PPi + 2 H+ + UMP | cytosol | 3.6.1.19, 3.6.1.8 | UEA89418.1 | -
rxn00412_c0: UTP:L-glutamine amido-ligase (ADP-forming) | H2O + ATP + L-Glutamine + UTP -> ADP + Phosphate + L-Glutamate + CTP + 2 H+ | cytosol | 6.3.4.2 | UEA89038.1 | -
rxn00410_c0: UTP:ammonia ligase(ADP-forming) | ATP + NH3 + UTP -> ADP + Phosphate + CTP + 2 H+ | cytosol | 6.3.4.2 | UEA89038.1 | -

Genes: UEA90761.1, UEA91689.1, UEA88994.1, UEA90052.1, UEA89808.1, UEA90471.1, UEA91160.1, UEA91291.1, UEA90727.1, UEA91530.1, UEA89418.1, UEA91504.1, UEA89038.1, UEA91772.1, UEA91771.1, UEA92259.1, UEA90489.1, UEA92260.1, UEA92036.1, UEA92035.1, UEA91163.1, UEA89908.1, UEA91149.1, UEA92409.1, UEA90041.1, UEA89185.1, UEA90769.1